AGORA2 Staphylococcus aureus M1010: Naphthalene degradation
Organism: Staphylococcus aureus M1010
3 reactions and 1 gene.

- 4-Hydroxymethylsalicylate + 2 H+ + NADH + O2 → 4-Hydroxymethylcatechol + CO2 + H2O + NAD+ in the cytosol. salicylate,NADH:oxygen oxidoreductase (EC 1.14.13.1), encoded by U53_RS13015.
- 2 H+ + m-Cresotic acid + NADH + O2 → 4-Methylcatechol + CO2 + H2O + NAD+ in the cytosol. salicylate,NADH:oxygen oxidoreductase (EC 1.14.13.1), encoded by U53_RS13015.
- 3-Methylsalicylate + 2 H+ + NADH + O2 → 3-Methylcatechol + CO2 + H2O + NAD+ in the cytosol. salicylate,NADH:oxygen oxidoreductase (EC 1.14.13.1), encoded by U53_RS13015.